One subsystem of 210.8698 (emmamglass/PATHGENN), a genome-scale metabolic model of Helicobacter pylori: 4 reactions and 4 genes.
The model file names no subsystems; reactions are grouped by the subsystem or pathway that their identifiers have in BiGG, VMH, KEGG or MetaCyc, so a group may be only a fragment of its pathway.
The model names genes by KEGG entries, such as sulc:CVO_06135. These are probably homologs, not this organism's own genes.

1. alpha-fluoro-beta-ureidopropionic acid amidohydrolase, EC 3.5.1.6
   2-Fluoro-3-ureidopropionic acid + H2O + 2 H+ → alpha-Fluoro-beta-alanine + CO2 + NH3  (cytosol)
   Genes: sulc:CVO_06135

2. 6-thioinosine 5'-monophosphate:NAD+ oxidoreductase, EC 1.1.1.205
   6-Thioinosine 5'-monophosphate + H2O + NAD ⇌ 6-Thioxanthine 5'-monophosphate + NADH + H+  (cytosol)
   Genes: hpc:HPPC_04200

3. 6-Thioxanthine 5'-Monophosphate:L-Glutamine Amido-Ligase (Amp-Forming), EC 6.3.5.2
   6-Thioxanthine 5'-monophosphate + H2O + ATP + L-Glutamine ⇌ 6-Thioguanosine monophosphate + PPi + AMP + L-Glutamate + 3 H+  (cytosol)
   Genes: hpy:HP0409

4. 5'-deoxy-5-fluorocytidine aminohydrolase, EC 3.5.4.5
   5'-Deoxy-5-fluorocytidine + H2O + H+ ⇌ Doxifluridine + NH3  (cytosol)
   Genes: dau:Daud_2046

Subsystem: Drug metabolism - other enzymes